Flagellar assembly - Lactococcus lactis subsp. cremoris A76
KEGG pathway llr02040
Organism: Lactococcus lactis subsp. cremoris A76 (Prokaryotes > Bacteria > Bacilli > Lactococcus)
Derived from the reference map by orthology, which does not show that the pathway is active here.
Class: Cellular Processes > Cell motility

## Genes
  llh_7950: Cysteine ABC transporter, substrate-binding protein [K02424]
  llh_10270: RNA polymerase primary sigma factor [K03086]
